Pathway: beta-Alanine metabolism - Campylobacter jejuni subsp. jejuni 00-2544
KEGG pathway cjen00410
Organism: Campylobacter jejuni subsp. jejuni 00-2544 (Prokaryotes > Bacteria > Campylobacterota > Campylobacter)
Genes are placed on KEGG's reference pathway by orthology. The organism may not use every step.
Class: Metabolism > Metabolism of other amino acids

Reactions
  beta-Alanine => Pantothenate. ATP + (R)-Pantoate + beta-Alanine <=> AMP + Diphosphate + Pantothenate (R02473, EC 6.3.2.1). Catalysed by pantoate--beta-alanine ligase: N755_00331.
  L-Aspartate => beta-Alanine. L-Aspartate <=> beta-Alanine + CO2 (R00489, EC 4.1.1.11). Catalysed by aspartate 1-decarboxylase: N755_00330.
  Spermidine => 1,3-Diaminopropane + 4-Aminobutyraldehyde. Spermidine + Oxygen + H2O <=> 1,3-Diaminopropane + 4-Aminobutyraldehyde + Hydrogen peroxide (R01914, EC 1.5.99.6). Catalysed by spermidine dehydrogenase: N755_01160.
